Sulfur metabolism in Saccharopolyspora erythraea (strain NRRL 23338)
Subsystem of Path2Models BMID000000140957, a genome-scale metabolic model of Saccharopolyspora erythraea (strain NRRL 23338). It holds 15 reactions and 38 genes.
The model assigns no subsystems; reactions are grouped by the KEGG pathway of their KEGG reaction, so a group may be only a fragment of its pathway. Arrows are two-way because the pipeline did not curate directions.

1. O3-acetyl-L-serine:hydrogen-sulfide 2-amino-2-carboxyethyltransferase (MNXR30965_i), EC 2.5.1.47, 2.5.1.49, 2.5.1.65, 4.2.99.8
   acetate + L-cysteine zwitterion ⇌ O-acetyl-L-serine zwitterion + hydrogen sulfide  (intracellular)
   Genes: SACE_RS05880 or SACE_RS08495 or SACE_RS14035 or sbnA or sbnA or SACE_RS30405 or cds1 or MetaCyc_GD36_201192_MONOMER or MetaCyc_GD36_201721_MONOMER or MetaCyc_GD36_202853_MONOMER or MetaCyc_GD36_202973_MONOMER or MetaCyc_GD36_204234_MONOMER or MetaCyc_GD36_206192_MONOMER or MetaCyc_GD36_206785_MONOMER

2. acetyl-CoA:L-serine O-acetyltransferase (MNXR4808_i), EC 2.3.1.30
   CoA + O-acetyl-L-serine zwitterion ⇌ acetyl-CoA(4-) + L-serine  (intracellular)
   Genes: epsC or MetaCyc_GD36_202849_MONOMER

3. O4-succinyl-L-homoserine:hydrogen sulfide S-(3-amino-3-carboxypropyl)transferase (MNXR32404_i), EC 2.5.1.-, 2.5.1.48, 4.2.99.9
   O-succinyl-L-homoserinate(1-) + hydrogen sulfide ⇌ homocysteine zwitterion + succinate(2-)  (intracellular)
   Genes: SACE_RS04405

4. Taurine, 2-oxoglutarate:O2 oxidoreductase (sulfite-forming) (MNXR4987_i), EC 1.14.11.17
   CO(2) + ammonioacetaldehyde + succinate(2-) + HSO(3)(-) ⇌ 2-oxoglutarate + taurine + dioxygen  (intracellular)
   Genes: SACE_RS15945 or SACE_RS22555 or MetaCyc_GD36_203247_MONOMER or MetaCyc_GD36_204603_MONOMER

5. alkanesulfonate, reduced-FMN:oxygen oxidoreductase (MNXR60372_i), EC 1.14.14.5
   2 H(+) + H2O + aldehyde + flavin mononucleotide + HSO(3)(-) ⇌ FMNH2 + dioxygen + an alkanesulfonate  (intracellular)
   Genes: MetaCyc_GD36_201629_MONOMER or MetaCyc_GD36_204016_MONOMER or MetaCyc_GD36_204827_MONOMER

6. Hydrogen-sulfide:ferredoxin oxidoreductase (MNXR56739_i), EC 1.8.7.1
   8 H(+) + 3 reduced ferredoxin + HSO(3)(-) ⇌ 3 oxidized ferredoxin + 3 H2O + hydrogen sulfide  (intracellular)
   Genes: SACE_RS07230

7. hydrogen-sulfide:NADP+ oxidoreductase (MNXR32737_i), EC 1.8.1.2, 1.8.2.2
   3 H2O + 3 NADP(+) + hydrogen sulfide ⇌ 3 H(+) + 3 NADPH + HSO(3)(-)  (intracellular)
   Genes: SACE_RS07230 or MetaCyc_GD36_201468_MONOMER

8. adenosine 3',5'-bisphosphate,sulfite:oxidized-thioredoxin oxidoreductase (3'-phosphoadenosine-5'-phosphosulfate -forming) (MNXR4102_i), EC 1.8.4.8
   H(+) + thioredoxin disulfide + adenosine 3',5'-bisphosphate + HSO(3)(-) ⇌ thioredoxin + 3'-phosphoadenosine-5'-phosphosulfate  (intracellular)
   Genes: SACE_RS07225 or MetaCyc_GD36_201467_MONOMER

9. ATP:adenylylsulfate 3'-phosphotransferase (MNXR513_i), EC 2.7.1.25
   H(+) + 3'-phosphoadenosine-5'-phosphosulfate + ADP ⇌ adenosine 5'-phosphosulfate + ATP  (intracellular)
   Genes: SACE_RS17120 or SACE_RS17110

10. ATP:sulfate adenylyltransferase (MNXR4764_i), EC 2.7.7.4
   H(+) + ATP + sulfate ⇌ diphosphate(3-) + adenosine 5'-phosphosulfate  (intracellular)
   Genes: SACE_RS07215 or cysD or cysC or cysD or SACE_RS17120 or MetaCyc_GD36_201465_MONOMER or MetaCyc_GD36_201466_MONOMER or MetaCyc_GD36_203483_MONOMER or MetaCyc_GD36_203486_MONOMER or MetaCyc_GD36_203487_MONOMER

11. 3'-Phospho-5'-adenylyl sulfate 3'-phosphohydrolase (MNXR966_i), EC 3.1.3.7
   H2O + 3'-phosphoadenosine-5'-phosphosulfate ⇌ adenosine 5'-phosphosulfate + phosphate  (intracellular)
   Genes: SACE_RS17110 or SACE_RS17120

12. ADP:sulfate adenylyltransferase (MNXR4859_i), EC 2.7.7.5
   H(+) + sulfate + ADP ⇌ adenosine 5'-phosphosulfate + phosphate  (intracellular)
   Genes: SACE_RS07215 or cysD or cysC or cysD or SACE_RS17120

13. Adenylylsulfate sulfohydrolase (MNXR5457_i), EC 3.6.2.1
   H2O + adenosine 5'-phosphosulfate ⇌ 2 H(+) + AMP + sulfate  (intracellular)
   Genes: SACE_RS07215 or cysD or cysC or cysD or SACE_RS17120

14. hydrogen-sulfide:acceptor oxidoreductase (MNXR56720_i), EC 1.8.99.1
   3 H2O + hydrogen sulfide + an oxidized electron acceptor ⇌ 6 H(+) + AH2 + HSO(3)(-)  (intracellular)
   Genes: SACE_RS07230

15. thiosulfate:cyanide sulfurtranserase (MNXR1326_i), EC 2.8.1.1
   H(+) + hydrogen cyanide + trioxidosulfanidosulfate(1-) ⇌ H(+) + isothiocyanic acid + HSO(3)(-)  (intracellular)
   Genes: MetaCyc_GD36_206963_MONOMER

Genes: SACE_RS07215, cysD, cysC, SACE_RS17120, MetaCyc_GD36_201465_MONOMER, MetaCyc_GD36_201466_MONOMER, MetaCyc_GD36_203483_MONOMER, MetaCyc_GD36_203486_MONOMER, MetaCyc_GD36_203487_MONOMER, SACE_RS17110, SACE_RS04405, SACE_RS05880, SACE_RS08495, SACE_RS14035, sbnA, SACE_RS30405, cds1, MetaCyc_GD36_201192_MONOMER, MetaCyc_GD36_201721_MONOMER, MetaCyc_GD36_202853_MONOMER, MetaCyc_GD36_202973_MONOMER, MetaCyc_GD36_204234_MONOMER, MetaCyc_GD36_206192_MONOMER, MetaCyc_GD36_206785_MONOMER, epsC, MetaCyc_GD36_202849_MONOMER, SACE_RS15945, SACE_RS22555, MetaCyc_GD36_203247_MONOMER, MetaCyc_GD36_204603_MONOMER, SACE_RS07230, SACE_RS07225, MetaCyc_GD36_201467_MONOMER, MetaCyc_GD36_201468_MONOMER, MetaCyc_GD36_206963_MONOMER, MetaCyc_GD36_201629_MONOMER, MetaCyc_GD36_204016_MONOMER, MetaCyc_GD36_204827_MONOMER